Transport in an organism or community that the file does not name (part 11 of 31)
Subsystem of carveme_com (YunliEricHsieh/IMIC), a genome-scale metabolic model of an organism or community that the file does not name. It holds 6352 reactions and 5093 genes.
The model file names no subsystems; reactions are grouped by the subsystem or pathway that their identifiers have in BiGG, VMH, KEGG or MetaCyc, so a group may be only a fragment of its pathway.

2027. MNXR154072_e10
   H2O [cytosol_10] + MNXM3 [cytosol_10] + MNXM722719 [extracellular space] -> MNXM1 [cytosol_10] + MNXM40333 [cytosol_10] + MNXM9 [cytosol_10] + MNXM722719 [cytosol_10]

2028. MNXR95498_e10
   MNXM1692 [extracellular space] + H2O [cytosol_10] + MNXM3 [cytosol_10] -> MNXM1 [cytosol_10] + MNXM40333 [cytosol_10] + MNXM9 [cytosol_10] + MNXM1692 [cytosol_10]
   Genes: HLX51_08860

2029. MNXR190642_e10
   D-Alanyl-D-alanine [extracellular space] + H2O [cytosol_10] + MNXM3 [cytosol_10] -> MNXM1 [cytosol_10] + MNXM40333 [cytosol_10] + MNXM9 [cytosol_10] + MNXM1104679 [cytosol_10]
   Genes: HLX51_14215

2030. MNXR154531_e10
   Ala-Gln [extracellular space] + H2O [cytosol_10] + MNXM3 [cytosol_10] -> MNXM1 [cytosol_10] + MNXM40333 [cytosol_10] + MNXM9 [cytosol_10] + MNXM1092537 [cytosol_10]
   Genes: (HLX51_05805 and HLX51_08565 and HLX51_08570 and HLX51_08580) or (HLX51_05795 and HLX51_05805 and HLX51_08565 and HLX51_08570 and HLX51_08580) or (HLX51_05805 and HLX51_08550 and HLX51_08565 and HLX51_08570 and HLX51_08580)

2031. MNXR174968_e10
   L-alanine-L-glutamate [extracellular space] + H2O [cytosol_10] + MNXM3 [cytosol_10] -> MNXM1 [cytosol_10] + MNXM40333 [cytosol_10] + MNXM9 [cytosol_10] + MNXM4026 [cytosol_10]
   Genes: HLX51_02845

2032. MNXR154534_e10
   L-alanylglycine [extracellular space] + H2O [cytosol_10] + MNXM3 [cytosol_10] -> MNXM1 [cytosol_10] + MNXM40333 [cytosol_10] + MNXM9 [cytosol_10] + MNXM1092540 [cytosol_10]
   Genes: (HLX51_05805 and HLX51_08565 and HLX51_08570 and HLX51_08580) or (HLX51_05795 and HLX51_05805 and HLX51_08565 and HLX51_08570 and HLX51_08580) or (HLX51_05805 and HLX51_08550 and HLX51_08565 and HLX51_08570 and HLX51_08580)

2033. MNXR154537_e10
   L alaninylhistidine [extracellular space] + H2O [cytosol_10] + MNXM3 [cytosol_10] -> MNXM1 [cytosol_10] + MNXM40333 [cytosol_10] + MNXM9 [cytosol_10] + MNXM1092541 [cytosol_10]
   Genes: HLX51_02845

2034. MNXR154539_e10
   Ala-His [extracellular space] + H2O [cytosol_10] + MNXM3 [cytosol_10] -> MNXM1 [cytosol_10] + MNXM40333 [cytosol_10] + MNXM9 [cytosol_10] + MNXM1092538 [cytosol_10]
   Genes: (HLX51_05805 and HLX51_08565 and HLX51_08570 and HLX51_08580) or (HLX51_05795 and HLX51_05805 and HLX51_08565 and HLX51_08570 and HLX51_08580) or (HLX51_05805 and HLX51_08550 and HLX51_08565 and HLX51_08570 and HLX51_08580)

2035. MNXR154540_e10
   L alaninylleucine [extracellular space] + H2O [cytosol_10] + MNXM3 [cytosol_10] -> MNXM1 [cytosol_10] + MNXM40333 [cytosol_10] + MNXM9 [cytosol_10] + MNXM1092542 [cytosol_10]
   Genes: HLX51_02845

2036. MNXR154541_e10
   Ala-Leu [extracellular space] + H2O [cytosol_10] + MNXM3 [cytosol_10] -> MNXM1 [cytosol_10] + MNXM40333 [cytosol_10] + MNXM9 [cytosol_10] + MNXM1092539 [cytosol_10]
   Genes: HLX51_09860 or HLX51_11410

2037. MNXR154545_e10
   L alaninylthreonine [extracellular space] + H2O [cytosol_10] + MNXM3 [cytosol_10] -> MNXM1 [cytosol_10] + MNXM40333 [cytosol_10] + MNXM9 [cytosol_10] + MNXM1092543 [cytosol_10]
   Genes: HLX51_02845

2038. MNXR154547_e10
   Ala-L-Thr-L [extracellular space] + H2O [cytosol_10] + MNXM3 [cytosol_10] -> MNXM1 [cytosol_10] + MNXM40333 [cytosol_10] + MNXM9 [cytosol_10] + MNXM1092536 [cytosol_10]
   Genes: (HLX51_05805 and HLX51_08565 and HLX51_08570 and HLX51_08580) or (HLX51_05795 and HLX51_05805 and HLX51_08565 and HLX51_08570 and HLX51_08580) or (HLX51_05805 and HLX51_08550 and HLX51_08565 and HLX51_08570 and HLX51_08580)

2039. MNXR154548_e10
   L alaninyltryptophan [extracellular space] + H2O [cytosol_10] + MNXM3 [cytosol_10] -> MNXM1 [cytosol_10] + MNXM40333 [cytosol_10] + MNXM9 [cytosol_10] + MNXM1092544 [cytosol_10]
   Genes: HLX51_01060 or HLX51_14290 or HLX51_14300

2040. MNXR96065_e10
   L-Asparagine [extracellular space] + H2O [cytosol_10] + MNXM3 [cytosol_10] -> MNXM1 [cytosol_10] + MNXM40333 [cytosol_10] + MNXM9 [cytosol_10] + MNXM1107821 [cytosol_10]
   Genes: HLX51_11245

2041. MNXR153116_e10
   H2O [cytosol_10] + MNXM3 [cytosol_10] + MNXM730561 [extracellular space] -> MNXM1 [cytosol_10] + MNXM40333 [cytosol_10] + MNXM9 [cytosol_10] + MNXM730561 [cytosol_10]
   Genes: HLX51_08290

2042. MNXR153115_e10
   H2O [cytosol_10] + MNXM3 [cytosol_10] + MNXM730562 [extracellular space] -> MNXM1 [cytosol_10] + MNXM40333 [cytosol_10] + MNXM9 [cytosol_10] + MNXM730562 [cytosol_10]
   Genes: HLX51_03590 or HLX51_09645

2043. MNXR155042_e10
   L-Carnosine [extracellular space] + H2O [cytosol_10] + MNXM3 [cytosol_10] -> MNXM1 [cytosol_10] + MNXM40333 [cytosol_10] + MNXM9 [cytosol_10] + MNXM726951 [cytosol_10]
   Genes: HLX51_03365 or HLX51_08240 or HLX51_10140

2044. MNXR96656_e10
   Cys Gly [extracellular space] + H2O [cytosol_10] + MNXM3 [cytosol_10] -> MNXM1 [cytosol_10] + MNXM40333 [cytosol_10] + MNXM9 [cytosol_10] + MNXM683 [cytosol_10]
   Genes: HLX51_08630 or HLX51_12100 or (HLX51_08630 and HLX51_08635 and HLX51_08640 and HLX51_08645)

2045. MNXR96706_e10
   MNXM1547 [extracellular space] + H2O [cytosol_10] + MNXM3 [cytosol_10] -> MNXM1 [cytosol_10] + MNXM40333 [cytosol_10] + MNXM9 [cytosol_10] + MNXM1547 [cytosol_10]
   Genes: HLX51_07415 or HLX51_10225

2046. MNXR97467_e10
   Ala L asp L [extracellular space] + H2O [cytosol_10] + MNXM3 [cytosol_10] -> MNXM1 [cytosol_10] + MNXM40333 [cytosol_10] + MNXM9 [cytosol_10] + MNXM40494 [cytosol_10]
   Genes: HLX51_02845 or (HLX51_08570 and HLX51_08575)

2047. MNXR97468_e10
   Gly glu L C7H11N2O5 [extracellular space] + H2O [cytosol_10] + MNXM3 [cytosol_10] -> MNXM1 [cytosol_10] + MNXM40333 [cytosol_10] + MNXM9 [cytosol_10] + MNXM8667 [cytosol_10]
   Genes: HLX51_02845 or (HLX51_08570 and HLX51_08575)

2048. MNXR97470_e10
   Met L ala L C8H16N2O3S [extracellular space] + H2O [cytosol_10] + MNXM3 [cytosol_10] -> MNXM1 [cytosol_10] + MNXM40333 [cytosol_10] + MNXM9 [cytosol_10] + MNXM8868 [cytosol_10]
   Genes: HLX51_02845 or (HLX51_08570 and HLX51_08575)

2049. MNXR152138_e10
   Gly asp L C6H9N2O5 [extracellular space] + H2O [cytosol_10] + MNXM3 [cytosol_10] -> MNXM1 [cytosol_10] + MNXM40333 [cytosol_10] + MNXM9 [cytosol_10] + MNXM731368 [cytosol_10]
   Genes: HLX51_02845 or (HLX51_08570 and HLX51_08575)

2050. MNXR97472_e10
   Gly pro L C7H12N2O3 [extracellular space] + H2O [cytosol_10] + MNXM3 [cytosol_10] -> MNXM1 [cytosol_10] + MNXM40333 [cytosol_10] + MNXM9 [cytosol_10] + MNXM8670 [cytosol_10]
   Genes: HLX51_02845 or (HLX51_08570 and HLX51_08575)

2051. MNXR97474_e10
   Ala L glu L C8H13N2O5 [extracellular space] + H2O [cytosol_10] + MNXM3 [cytosol_10] -> MNXM1 [cytosol_10] + MNXM40333 [cytosol_10] + MNXM9 [cytosol_10] + MNXM8263 [cytosol_10]
   Genes: HLX51_02845 or (HLX51_08570 and HLX51_08575)

2052. MNXR97479_e10
   Gly asn L C6H11N3O4 [extracellular space] + H2O [cytosol_10] + MNXM3 [cytosol_10] -> MNXM1 [cytosol_10] + MNXM40333 [cytosol_10] + MNXM9 [cytosol_10] + MNXM8664 [cytosol_10]
   Genes: HLX51_09450

2053. MNXR156004_e10
   D-Ornithine [extracellular space] + H2O [cytosol_10] + MNXM3 [cytosol_10] -> MNXM1 [cytosol_10] + MNXM40333 [cytosol_10] + MNXM9 [cytosol_10] + MNXM1148 [cytosol_10]
   Genes: HLX51_12500

2054. MNXR97977_e10
   H2O [cytosol_10] + MNXM3 [cytosol_10] + MNXM7343 [extracellular space] -> MNXM1 [cytosol_10] + MNXM40333 [cytosol_10] + MNXM9 [cytosol_10] + MNXM7343 [cytosol_10]
   Genes: none (spontaneous)

2055. MNXR190529_e2
   N-Acetyl-D-glucosamine [extracellular space] + MNXM73 [cytosol_2] -> MNXM23 [cytosol_2] + MNXM1105999 [cytosol_2]
   Genes: HLX44_RS03855 or HLX44_RS04940

2056. MNXR190535_e2
   MNXM1105881 [extracellular space] + MNXM73 [cytosol_2] -> MNXM23 [cytosol_2] + MNXM1105998 [cytosol_2]

2057. MNXR153015_e2
   Arbutin C12H16O7 [extracellular space] + MNXM73 [cytosol_2] -> MNXM23 [cytosol_2] + MNXM2806 [cytosol_2]
   Genes: HLX44_RS10550 or HLX44_RS11335 or HLX44_RS23015

2058. MNXR151648_e2
   MNXM727871 [extracellular space] + MNXM73 [cytosol_2] -> MNXM23 [cytosol_2] + MNXM733261 [cytosol_2]
   Genes: HLX44_RS04310

2059. MNXR138170_e2
   MNXM722863 [extracellular space] + MNXM73 [cytosol_2] -> MNXM23 [cytosol_2] + MNXM726813 [cytosol_2]
   Genes: HLX44_RS11180

2060. MNXR190253_e2
   D-Fructose [extracellular space] + MNXM73 [cytosol_2] -> MNXM23 [cytosol_2] + MNXM1104787 [cytosol_2]
   Genes: HLX44_RS02950

2061. MNXR100018_e2
   Galactitol [extracellular space] + MNXM73 [cytosol_2] -> MNXM23 [cytosol_2] + MNXM731248 [cytosol_2]
   Genes: HLX44_RS03195 or HLX44_RS18135

2062. MNXR188093_e2
   D-Glucosamine [extracellular space] + MNXM73 [cytosol_2] -> MNXM23 [cytosol_2] + MNXM1104065 [cytosol_2]
   Genes: HLX44_RS08200

2063. MNXR157749_e2
   MNXM1105027 [extracellular space] + MNXM73 [cytosol_2] -> MNXM23 [cytosol_2] + MNXM1105855 [cytosol_2]
   Genes: HLX44_RS07440

2064. MNXR188131_e2
   D-Glucose [extracellular space] + MNXM73 [cytosol_2] -> MNXM23 [cytosol_2] + MNXM1105858 [cytosol_2]
   Genes: HLX44_RS03515

2065. MNXR188359_e2
   Maltose [extracellular space] + MNXM73 [cytosol_2] -> MNXM23 [cytosol_2] + MNXM1104316 [cytosol_2]

2066. MNXR145538_e2
   D-Mannose [extracellular space] + MNXM73 [cytosol_2] -> MNXM23 [cytosol_2] + MNXM1105857 [cytosol_2]

2067. MNXR145659_e2
   D-Mannitol [extracellular space] + MNXM73 [cytosol_2] -> MNXM23 [cytosol_2] + MNXM90126 [cytosol_2]
   Genes: HLX44_RS06015 or HLX44_RS06010 or HLX44_RS09475 or (HLX44_RS06010 and HLX44_RS06005)

2068. MNXR104266_e2
   MNXM2561 [extracellular space] + MNXM73 [cytosol_2] -> MNXM23 [cytosol_2] + MNXM3356 [cytosol_2]
   Genes: HLX44_RS08335

2069. MNXR192038_e2
   D-Sorbitol [extracellular space] + MNXM73 [cytosol_2] -> MNXM23 [cytosol_2] + MNXM1104463 [cytosol_2]

2070. MNXR146497_e2
   Sucrose [extracellular space] + MNXM73 [cytosol_2] -> MNXM23 [cytosol_2] + MNXM725918 [cytosol_2]
   Genes: HLX44_RS11565 and HLX44_RS11570 and HLX44_RS11575

2071. MNXR188930_e2
   Trehalose [extracellular space] + MNXM73 [cytosol_2] -> MNXM23 [cytosol_2] + MNXM448 [cytosol_2]
   Genes: HLX44_RS12495 or (HLX44_RS12495 and HLX44_RS13655)

2072. MNXR190529_e11
   N-Acetyl-D-glucosamine [extracellular space] + MNXM73 [cytosol_11] -> MNXM23 [cytosol_11] + MNXM1105999 [cytosol_11]

2073. MNXR190535_e11
   MNXM1105881 [extracellular space] + MNXM73 [cytosol_11] -> MNXM23 [cytosol_11] + MNXM1105998 [cytosol_11]
   Genes: HRD57_12130 or HRD57_05510

2074. MNXR153015_e11
   Arbutin C12H16O7 [extracellular space] + MNXM73 [cytosol_11] -> MNXM23 [cytosol_11] + MNXM2806 [cytosol_11]
   Genes: HRD57_00860

2075. MNXR151648_e11
   MNXM73 [cytosol_11] + MNXM727871 [extracellular space] -> MNXM23 [cytosol_11] + MNXM733261 [cytosol_11]
   Genes: HRD57_11890

2076. MNXR190253_e11
   D-Fructose [extracellular space] + MNXM73 [cytosol_11] -> MNXM23 [cytosol_11] + MNXM1104787 [cytosol_11]
   Genes: HRD57_08520

2077. MNXR182405_e11
   D-Fructose [extracellular space] + MNXM73 [cytosol_11] -> MNXM23 [cytosol_11] + MNXM1107898 [cytosol_11]
   Genes: (HRD57_08350 and HRD57_08345) or (HRD57_11860 and HRD57_12685) or (HRD57_08350 and HRD57_12675 and HRD57_10085) or (HRD57_10075 and HRD57_10080 and HRD57_10085) or (HRD57_11840 and HRD57_11855 and HRD57_11860)

2078. MNXR157477_e11
   MNXM73 [cytosol_11] + MNXM1101253 [extracellular space] -> MNXM23 [cytosol_11] + MNXM731750 [cytosol_11]
   Genes: HRD57_09225

2079. MNXR100018_e11
   Galactitol [extracellular space] + MNXM73 [cytosol_11] -> MNXM23 [cytosol_11] + MNXM731248 [cytosol_11]
   Genes: HRD57_06610

2080. MNXR188093_e11
   D-Glucosamine [extracellular space] + MNXM73 [cytosol_11] -> MNXM23 [cytosol_11] + MNXM1104065 [cytosol_11]
   Genes: HRD57_04970 or HRD57_09425 or (HRD57_08350 and HRD57_11605) or (HRD57_02690 and HRD57_08350 and HRD57_08345) or (HRD57_02695 and HRD57_08350 and HRD57_08345) or (HRD57_02700 and HRD57_08350 and HRD57_08345) or (HRD57_08350 and HRD57_12780 and HRD57_11605)

2081. MNXR157749_e11
   MNXM73 [cytosol_11] + MNXM1105027 [extracellular space] -> MNXM23 [cytosol_11] + MNXM1105855 [cytosol_11]
   Genes: HRD57_00195

2082. MNXR188131_e11
   D-Glucose [extracellular space] + MNXM73 [cytosol_11] -> MNXM23 [cytosol_11] + MNXM1105858 [cytosol_11]

2083. MNXR188359_e11
   Maltose [extracellular space] + MNXM73 [cytosol_11] -> MNXM23 [cytosol_11] + MNXM1104316 [cytosol_11]
   Genes: HRD57_10510

2084. MNXR159541_e11
   H2O [cytosol_11] + MNXM73 [cytosol_11] + MNXM734566 [extracellular space] -> 3 MNXM1 [cytosol_11] + MNXM9 [cytosol_11] + MNXM23 [cytosol_11] + MNXM734566 [cytosol_11]
   Genes: none (spontaneous)

2085. MNXR145538_e11
   D-Mannose [extracellular space] + MNXM73 [cytosol_11] -> MNXM23 [cytosol_11] + MNXM1105857 [cytosol_11]
   Genes: HRD57_01980

2086. MNXR145659_e11
   D-Mannitol [extracellular space] + MNXM73 [cytosol_11] -> MNXM23 [cytosol_11] + MNXM90126 [cytosol_11]
   Genes: HRD57_11215

2087. MNXR104266_e11
   MNXM73 [cytosol_11] + MNXM2561 [extracellular space] -> MNXM23 [cytosol_11] + MNXM3356 [cytosol_11]
   Genes: HRD57_09050

2088. MNXR192038_e11
   D-Sorbitol [extracellular space] + MNXM73 [cytosol_11] -> MNXM23 [cytosol_11] + MNXM1104463 [cytosol_11]
   Genes: HRD57_01225

2089. MNXR146497_e11
   Sucrose [extracellular space] + MNXM73 [cytosol_11] -> MNXM23 [cytosol_11] + MNXM725918 [cytosol_11]
   Genes: HRD57_00770

2090. MNXR104711_e11
   MNXM73 [cytosol_11] + MNXM729615 [extracellular space] -> MNXM23 [cytosol_11] + MNXM11293 [cytosol_11]
   Genes: HRD57_03820 or HRD57_07815

2091. MNXR162947_e11
   MNXM73 [cytosol_11] + MNXM1094283 [extracellular space] -> MNXM23 [cytosol_11] + MNXM731056 [cytosol_11]
   Genes: HRD57_08350 or (HRD57_08350 and HRD57_12150) or (HRD57_08350 and HRD57_08345)

2092. MNXR188930_e11
   Trehalose [extracellular space] + MNXM73 [cytosol_11] -> MNXM23 [cytosol_11] + MNXM448 [cytosol_11]

2093. MNXR190529_e8
   N-Acetyl-D-glucosamine [extracellular space] + MNXM73 [cytosol_8] -> MNXM1105999 [cytosol_8] + MNXM23 [cytosol_8]
   Genes: HLX50_12185 or HLX50_12190 or HLX50_24655

2094. MNXR190535_e8
   MNXM73 [cytosol_8] + MNXM1105881 [extracellular space] -> MNXM23 [cytosol_8] + MNXM1105998 [cytosol_8]
   Genes: HLX50_07205 or HLX50_08110

2095. MNXR152777_e8
   MNXM73 [cytosol_8] + MNXM732757 [extracellular space] -> MNXM23 [cytosol_8] + MNXM729216 [cytosol_8]
   Genes: HLX50_07205 or HLX50_08110

2096. MNXR153015_e8
   Arbutin C12H16O7 [extracellular space] + MNXM73 [cytosol_8] -> MNXM23 [cytosol_8] + MNXM2806 [cytosol_8]
   Genes: HLX50_14655 or HLX50_15590

2097. MNXR190253_e8
   D-Fructose [extracellular space] + MNXM73 [cytosol_8] -> MNXM23 [cytosol_8] + MNXM1104787 [cytosol_8]
   Genes: HLX50_20590

2098. MNXR182405_e8
   D-Fructose [extracellular space] + MNXM73 [cytosol_8] -> MNXM23 [cytosol_8] + MNXM1107898 [cytosol_8]
   Genes: HLX50_04760 or HLX50_21875

2099. MNXR100018_e8
   Galactitol [extracellular space] + MNXM73 [cytosol_8] -> MNXM23 [cytosol_8] + MNXM731248 [cytosol_8]
   Genes: HLX50_07370

2100. MNXR188093_e8
   D-Glucosamine [extracellular space] + MNXM73 [cytosol_8] -> MNXM23 [cytosol_8] + MNXM1104065 [cytosol_8]

2101. MNXR188131_e8
   D-Glucose [extracellular space] + MNXM73 [cytosol_8] -> MNXM23 [cytosol_8] + MNXM1105858 [cytosol_8]
   Genes: HLX50_03230 or HLX50_07465

2102. MNXR145538_e8
   D-Mannose [extracellular space] + MNXM73 [cytosol_8] -> MNXM23 [cytosol_8] + MNXM1105857 [cytosol_8]
   Genes: HLX50_12290 or HLX50_20600 or HLX50_22315

2103. MNXR145659_e8
   D-Mannitol [extracellular space] + MNXM73 [cytosol_8] -> MNXM23 [cytosol_8] + MNXM90126 [cytosol_8]
   Genes: HLX50_19010 and HLX50_22210

2104. MNXR192038_e8
   D-Sorbitol [extracellular space] + MNXM73 [cytosol_8] -> MNXM23 [cytosol_8] + MNXM1104463 [cytosol_8]

2105. MNXR146497_e8
   Sucrose [extracellular space] + MNXM73 [cytosol_8] -> MNXM23 [cytosol_8] + MNXM725918 [cytosol_8]
   Genes: HLX50_09115

2106. N-Acetyl-D-glucosamine transport via PEP:Pyr PTS (MNXR190529_e4)
   Phosphoenolpyruvate [cytosol_4] + N-Acetyl-D-glucosamine [extracellular space] -> N-Acetyl-D-glucosamine 6-phosphate [cytosol_4] + Pyruvate [cytosol_4]
   Note: SBOTerm: SBO:0000185

2107. Arbutin transport via PEPPyr PTS (MNXR153015_e4)
   Phosphoenolpyruvate [cytosol_4] + Arbutin C12H16O7 [extracellular space] -> Pyruvate [cytosol_4] + Arbutin 6-phosphate [cytosol_4]
   Genes: HLX46_RS07120 or HLX46_RS14290
   Note: SBOTerm: SBO:0000185

2108. D-fructose transport via PEP:Pyr PTS (MNXR190253_e4)
   Phosphoenolpyruvate [cytosol_4] + D-Fructose [extracellular space] -> D-Fructose 1-phosphate [cytosol_4] + Pyruvate [cytosol_4]
   Genes: HLX46_RS06900 or HLX46_RS12910
   Note: SBOTerm: SBO:0000185

2109. Fructose transport via PEP:Pyr PTS (f6p generating) (MNXR182405_e4)
   Phosphoenolpyruvate [cytosol_4] + D-Fructose [extracellular space] -> D-Fructose 6-phosphate [cytosol_4] + Pyruvate [cytosol_4]
   Genes: HLX46_RS07500
   Note: SBOTerm: SBO:0000185

2110. Galactitol transport via PEP:Pyr PTS (MNXR100018_e4)
   Phosphoenolpyruvate [cytosol_4] + Galactitol [extracellular space] -> Pyruvate [cytosol_4] + Galactitol 1-phosphate [cytosol_4]
   Genes: HLX46_RS00090 or HLX46_RS12805
   Note: SBOTerm: SBO:0000185

2111. D-glucosamine transport via PEP:Pyr PTS (MNXR188093_e4)
   Phosphoenolpyruvate [cytosol_4] + D-Glucosamine [extracellular space] -> D-Glucosamine 6-phosphate [cytosol_4] + Pyruvate [cytosol_4]
   Genes: HLX46_RS00540 or HLX46_RS00545
   Note: SBOTerm: SBO:0000185

2112. D-glucose transport via PEP:Pyr PTS (MNXR188131_e4)
   Phosphoenolpyruvate [cytosol_4] + D-Glucose [extracellular space] -> D-Glucose 6-phosphate [cytosol_4] + Pyruvate [cytosol_4]
   Genes: HLX46_RS06805 or HLX46_RS11945
   Note: SBOTerm: SBO:0000185

2113. D-mannose transport via PEP:Pyr PTS (MNXR145538_e4)
   Phosphoenolpyruvate [cytosol_4] + D-Mannose [extracellular space] -> D-Mannose 6-phosphate [cytosol_4] + Pyruvate [cytosol_4]
   Genes: HLX46_RS09065
   Note: SBOTerm: SBO:0000185

2114. Mannitol transport via PEP:Pyr PTS (MNXR145659_e4)
   Phosphoenolpyruvate [cytosol_4] + D-Mannitol [extracellular space] -> Pyruvate [cytosol_4] + D-Mannitol 1-phosphate [cytosol_4]
   Genes: HLX46_RS12960
   Note: SBOTerm: SBO:0000185

2115. Sucrose transport via PEP:Pyr PTS (MNXR146497_e4)
   Phosphoenolpyruvate [cytosol_4] + Sucrose [extracellular space] -> Pyruvate [cytosol_4] + Sucrose 6-phosphate [cytosol_4]
   Note: SBOTerm: SBO:0000185

2116. Trehalose transport via PEP:Pyr PTS (MNXR188930_e4)
   Phosphoenolpyruvate [cytosol_4] + Trehalose [extracellular space] -> Pyruvate [cytosol_4] + Alpha,alpha'-Trehalose 6-phosphate [cytosol_4]
   Genes: HLX46_RS09960
   Note: SBOTerm: SBO:0000185

2117. MNXR95937_e11
   H+ [extracellular space] + MNXM734859 [cytosol_11] -> L-Arabinose [extracellular space] + MNXM1 [cytosol_11]
   Genes: HRD57_09705

2118. L-asparagine transport via ABC system (MNXR96065_e4)
   ATP [cytosol_4] + H2O [cytosol_4] + L-Asparagine [extracellular space] -> H+ [cytosol_4] + L-Asparagine [cytosol_4] + ADP [cytosol_4] + Phosphate [cytosol_4]
   Genes: HLX46_RS07755
   Note: SBOTerm: SBO:0000185

2119. ATP synthase (four protons for one ATP) (periplasm) (MNXR153059_e4)
   ADP [cytosol_4] + Phosphate [cytosol_4] + 4 H+ [extracellular space] -> 3 H+ [cytosol_4] + ATP [cytosol_4] + H2O [cytosol_4]
   Note: SBOTerm: SBO:0000185

2120. Beta-alanine transport in via proton symport (periplasm) (MNXR96212_e4)
   H+ [extracellular space] + Beta-Alanine [extracellular space] -> H+ [cytosol_4] + Beta-Alanine [cytosol_4]
   Note: SBOTerm: SBO:0000185

2121. Butyrate transport via proton symport, reversible (periplasm) (MNXR96353_e4)
   H+ [extracellular space] + Butyrate (n-C4:0) [extracellular space] -> H+ [cytosol_4] + Butyrate (n-C4:0) [cytosol_4]
   Genes: HLX46_RS09135 or HLX46_RS12320
   Note: SBOTerm: SBO:0000185

2122. Butyrate transport via sodium symport (periplasm) (MNXR96354_e4)
   Sodium [extracellular space] + Butyrate (n-C4:0) [extracellular space] -> Sodium [cytosol_4] + Butyrate (n-C4:0) [cytosol_4]
   Note: SBOTerm: SBO:0000185

2123. Carnosine transport via ABC system  periplasm (MNXR155042_e4)
   ATP [cytosol_4] + H2O [cytosol_4] + L-Carnosine [extracellular space] -> H+ [cytosol_4] + ADP [cytosol_4] + L-Carnosine [cytosol_4] + Phosphate [cytosol_4]
   Genes: HLX46_RS03040 or HLX46_RS08310
   Note: SBOTerm: SBO:0000185

2124. L-Cysteinylglycine (Cys-Gly) transport via ABC system (periplasm) (MNXR96656_e4)
   ATP [cytosol_4] + H2O [cytosol_4] + Cys Gly [extracellular space] -> H+ [cytosol_4] + ADP [cytosol_4] + Cys Gly [cytosol_4] + Phosphate [cytosol_4]
   Genes: HLX46_RS08505
   Note: SBOTerm: SBO:0000185

2125. Carboxymycobactin secretion  to periplasm (MNXR155310_e4)
   Carboxymycobactin T (R=8 carbon, final carbon is carboxyl group) [cytosol_4] + H+ [extracellular space] -> H+ [cytosol_4] + Carboxymycobactin T (R=8 carbon, final carbon is carboxyl group) [extracellular space]
   Genes: HLX46_RS05530
   Note: SBOTerm: SBO:0000185

2126. CO2 transporter via diffusion (MNXR96810_e4)
   CO2 [extracellular space] -> CO2 [cytosol_4]
   Genes: HLX46_RS05940
   Note: SBOTerm: SBO:0000185

2127. Creatine transport via proton symport  reversible  periplasm (MNXR155349_e4)
   H+ [extracellular space] + Creatine cytosol [extracellular space] -> H+ [cytosol_4] + Creatine cytosol [cytosol_4]
   Genes: HLX46_RS07260
   Note: SBOTerm: SBO:0000185

2128. Cresol transport via diffusion (MNXR155350_e4)
   4-Cresol [cytosol_4] -> 4-Cresol [extracellular space]
   Note: SBOTerm: SBO:0000185

2129. L-carnitine transport via ABC system (MNXR96905_e4)
   ATP [cytosol_4] + H2O [cytosol_4] + L-Carnitine [extracellular space] -> H+ [cytosol_4] + L-Carnitine [cytosol_4] + ADP [cytosol_4] + Phosphate [cytosol_4]
   Note: SBOTerm: SBO:0000185

2130. L-carnitine outward transport (H+ antiport) (MNXR96907_e4)
   H+ [extracellular space] + L-Carnitine [extracellular space] -> H+ [cytosol_4] + L-Carnitine [cytosol_4]
   Genes: HLX46_RS10190
   Note: SBOTerm: SBO:0000185

2131. Cyanate transport via proton symport  periplasm (MNXR155407_e4)
   H+ [extracellular space] + Hydrogen cyanide [extracellular space] -> H+ [cytosol_4] + Hydrogen cyanide [cytosol_4]
   Genes: HLX46_RS13160 or (HLX46_RS13150 and HLX46_RS13160)
   Note: SBOTerm: SBO:0000185

2132. Cytochrome oxidase bd (ubiquinol-8: 2 protons) (MNXR97031_e4)
   2 H+ [cytosol_4] + Ubiquinol-8 [cytosol_4] + 0.5 O2 [cytosol_4] -> Ubiquinone-8 [cytosol_4] + H2O [cytosol_4] + 2 H+ [extracellular space]
   Genes: HLX46_RS12765 or HLX46_RS13845
   Note: SBOTerm: SBO:0000185

2133. D-alanine transport in via proton symport (periplasm) (MNXR97135_e4)
   H+ [extracellular space] + D-Alanine [extracellular space] -> H+ [cytosol_4] + D-Alanine [cytosol_4]
   Genes: HLX46_RS06575
   Note: SBOTerm: SBO:0000185

2134. 23dhbsz3 Fe III transport via ABC system periplasm (MNXR97371_e4)
   ATP [cytosol_4] + H2O [cytosol_4] + 2-3-dihydroxybenzoylserine trimer-Fe-III [extracellular space] -> H+ [cytosol_4] + 2-3-dihydroxybenzoylserine trimer-Fe-III [cytosol_4] + ADP [cytosol_4] + Phosphate [cytosol_4]
   Genes: HLX46_RS03430
   Note: SBOTerm: SBO:0000185

2135. Dipeptide transport via ABC system  ala asp (MNXR97467_e4)
   ATP [cytosol_4] + H2O [cytosol_4] + Ala L asp L [extracellular space] -> H+ [cytosol_4] + ADP [cytosol_4] + Ala L asp L [cytosol_4] + Phosphate [cytosol_4]
   Genes: HLX46_RS13845 and HLX46_RS13850
   Note: SBOTerm: SBO:0000185

2136. Dipeptide transport via ABC system  gly glu (MNXR97468_e4)
   ATP [cytosol_4] + H2O [cytosol_4] + Gly glu L C7H11N2O5 [extracellular space] -> H+ [cytosol_4] + ADP [cytosol_4] + Gly glu L C7H11N2O5 [cytosol_4] + Phosphate [cytosol_4]
   Genes: HLX46_RS01840 or HLX46_RS11925
   Note: SBOTerm: SBO:0000185

2137. Dipeptide transport via ABC system  met ala (MNXR97470_e4)
   ATP [cytosol_4] + H2O [cytosol_4] + Met L ala L C8H16N2O3S [extracellular space] -> H+ [cytosol_4] + ADP [cytosol_4] + Met L ala L C8H16N2O3S [cytosol_4] + Phosphate [cytosol_4]
   Note: SBOTerm: SBO:0000185

2138. Dipeptide transport via ABC system  gly asp (MNXR152138_e4)
   ATP [cytosol_4] + H2O [cytosol_4] + Gly asp L C6H9N2O5 [extracellular space] -> H+ [cytosol_4] + ADP [cytosol_4] + Gly asp L C6H9N2O5 [cytosol_4] + Phosphate [cytosol_4]
   Genes: HLX46_RS10315
   Note: SBOTerm: SBO:0000185

2139. Dipeptide transport via ABC system  gly pro L (MNXR97472_e4)
   ATP [cytosol_4] + H2O [cytosol_4] + Gly pro L C7H12N2O3 [extracellular space] -> H+ [cytosol_4] + ADP [cytosol_4] + Gly pro L C7H12N2O3 [cytosol_4] + Phosphate [cytosol_4]
   Genes: HLX46_RS03230 or HLX46_RS06710
   Note: SBOTerm: SBO:0000185

2140. Dipeptide transport via ABC system  ala glu (MNXR97474_e4)
   ATP [cytosol_4] + H2O [cytosol_4] + Ala L glu L C8H13N2O5 [extracellular space] -> H+ [cytosol_4] + ADP [cytosol_4] + Ala L glu L C8H13N2O5 [cytosol_4] + Phosphate [cytosol_4]
   Genes: HLX46_RS04350 or HLX46_RS10585
   Note: SBOTerm: SBO:0000185

2141. Dipeptide transport via ABC system  gly asn (MNXR97479_e4)
   ATP [cytosol_4] + H2O [cytosol_4] + Gly asn L C6H11N3O4 [extracellular space] -> H+ [cytosol_4] + ADP [cytosol_4] + Gly asn L C6H11N3O4 [cytosol_4] + Phosphate [cytosol_4]
   Genes: HLX46_RS05160 or HLX46_RS09890
   Note: SBOTerm: SBO:0000185

2142. D Ornithine transport via ABC system  periplasm (MNXR156004_e4)
   ATP [cytosol_4] + H2O [cytosol_4] + D-Ornithine [extracellular space] -> H+ [cytosol_4] + D-Ornithine [cytosol_4] + ADP [cytosol_4] + Phosphate [cytosol_4]
   Note: SBOTerm: SBO:0000185

2143. Deoxyribose transport via ABC system (MNXR153396_e4)
   ATP [cytosol_4] + H2O [cytosol_4] + Deoxyribose [extracellular space] -> H+ [cytosol_4] + ADP [cytosol_4] + Deoxyribose [cytosol_4] + Phosphate [cytosol_4]
   Genes: HLX46_RS02360 or HLX46_RS08680
   Note: SBOTerm: SBO:0000185

2144. 5-Deoxy-D-ribose transport by diffusion (MNXR142736_e4)
   5'-deoxyribose [cytosol_4] -> 5'-deoxyribose [extracellular space]
   Genes: HLX46_RS03960
   Note: SBOTerm: SBO:0000185

2145. D-serine transport in via proton symport (periplasm) (MNXR97798_e4)
   H+ [extracellular space] + D-Serine [extracellular space] -> H+ [cytosol_4] + D-Serine [cytosol_4]
   Genes: HLX46_RS11990
   Note: SBOTerm: SBO:0000185

2146. D-lactate transport via proton symport (periplasm) (MNXR97838_e4)
   H+ [extracellular space] + D-Lactate [extracellular space] -> H+ [cytosol_4] + D-Lactate [cytosol_4]
   Genes: HLX46_RS11430
   Note: SBOTerm: SBO:0000185

2147. Fatty-acid-CoA ligase (dodecanoate transport via vectoral Co-A coupling) (MNXR191002_e4)
   ATP [cytosol_4] + CoA [cytosol_4] + H+ [extracellular space] + Dodecanoate (n-C12:0) [extracellular space] -> H+ [cytosol_4] + Diphosphate [cytosol_4] + Dodecanoyl-CoA (n-C12:0CoA) [cytosol_4] + AMP [cytosol_4]
   Note: SBOTerm: SBO:0000185

2148. Fatty-acid-CoA ligase (tetradecenoate transport via vectoral Co-A coupling) (MNXR99149_e4)
   ATP [cytosol_4] + CoA [cytosol_4] + H+ [extracellular space] + Tetradecenoate (n-C14:1) [extracellular space] -> H+ [cytosol_4] + Diphosphate [cytosol_4] + Tetradecenoyl-CoA (n-C14:1CoA) [cytosol_4] + AMP [cytosol_4]
   Note: SBOTerm: SBO:0000185

2149. Fatty-acid-CoA ligase (hexadecenoate transport via vectoral Co-A coupling) (MNXR191014_e4)
   ATP [cytosol_4] + CoA [cytosol_4] + H+ [extracellular space] + Hexadecenoate (n-C16:1) [extracellular space] -> H+ [cytosol_4] + Diphosphate [cytosol_4] + Hexadecenoyl-CoA (n-C16:1CoA) [cytosol_4] + AMP [cytosol_4]
   Genes: HLX46_RS06105 and HLX46_RS11440
   Note: SBOTerm: SBO:0000185

2150. Fatty acid  CoA ligase  6 acetylthiohexanoate transport via vectoral Co A coupling (MNXR157266_e4)
   ATP [cytosol_4] + CoA [cytosol_4] + H+ [extracellular space] + 6 acetylthiohexanoic acid [extracellular space] -> H+ [cytosol_4] + Diphosphate [cytosol_4] + AMP [cytosol_4] + 6 Acetylthiohexanoyl CoA [cytosol_4]
   Genes: HLX46_RS06105 and HLX46_RS11440
   Note: SBOTerm: SBO:0000185

2151. Iron transport from ferric-dicitrate via ABC system (MNXR99508_e4)
   ATP [cytosol_4] + H2O [cytosol_4] + Fe(III)dicitrate [extracellular space] -> H+ [cytosol_4] + 2 Citrate [cytosol_4] + ADP [cytosol_4] + Iron (Fe3+) [cytosol_4] + Phosphate [cytosol_4]
   Genes: HLX46_RS14365
   Note: SBOTerm: SBO:0000185

2152. Ferric iron uptake, plasma membrane (MNXR99522_e4_r)
   Iron (Fe3+) [cytosol_4] -> Iron (Fe3+) [extracellular space]
   Note: SBOTerm: SBO:0000185

2153. CMCBTFL (MNXR96798_e4)
   Carboxymycobactin T (R=8 carbon, final carbon is carboxyl group) [cytosol_4] + Iron (Fe3+) [extracellular space] -> Iron(III) chelated carboxymycobactin T (R=8 carbon, final carbon is carboxyl group) [cytosol_4]
   Genes: HLX46_RS10710
   Note: SBOTerm: SBO:0000185

2154. Iron (III) transport via ABC system (GTP) (periplasm) (MNXR99513_e4)
   GTP [cytosol_4] + H2O [cytosol_4] + Iron (Fe3+) [extracellular space] -> H+ [cytosol_4] + GDP [cytosol_4] + Iron (Fe3+) [cytosol_4] + Phosphate [cytosol_4]
   Genes: HLX46_RS14365
   Note: SBOTerm: SBO:0000185

2155. Iron (III) transport via ABC system (MNXR99525_e4)
   ATP [cytosol_4] + H2O [cytosol_4] + Iron (Fe3+) [extracellular space] -> H+ [cytosol_4] + ADP [cytosol_4] + Iron (Fe3+) [cytosol_4] + Phosphate [cytosol_4]
   Genes: HLX46_RS11130
   Note: SBOTerm: SBO:0000185

2156. Ferric iron uptake, plasma membrane (MNXR99522_e4)
   Iron (Fe3+) [extracellular space] -> Iron (Fe3+) [cytosol_4]
   Note: SBOTerm: SBO:0000185

2157. MNXR96798_e8
   Iron (Fe3+) [extracellular space] + MNXM8372 [cytosol_8] -> MNXM11903 [cytosol_8]
   Genes: HLX50_07855

2158. MNXR99513_e8
   Iron (Fe3+) [extracellular space] + H2O [cytosol_8] + MNXM1103553 [cytosol_8] -> MNXM1 [cytosol_8] + MNXM9 [cytosol_8] + MNXM1103285 [cytosol_8] + MNXM726712 [cytosol_8]
   Genes: HLX50_21260 and HLX50_21270

2159. MNXR99525_e8
   Iron (Fe3+) [extracellular space] + H2O [cytosol_8] + MNXM3 [cytosol_8] -> MNXM1 [cytosol_8] + MNXM9 [cytosol_8] + MNXM40333 [cytosol_8] + MNXM726712 [cytosol_8]
   Genes: HLX50_04690

2160. MNXR96798_e11
   Iron (Fe3+) [extracellular space] + MNXM8372 [cytosol_11] -> MNXM11903 [cytosol_11]
   Genes: HRD57_01975

2161. MNXR99513_e11
   Iron (Fe3+) [extracellular space] + H2O [cytosol_11] + MNXM1103553 [cytosol_11] -> MNXM1 [cytosol_11] + MNXM9 [cytosol_11] + MNXM1103285 [cytosol_11] + MNXM726712 [cytosol_11]
   Genes: HRD57_12120

2162. MNXR99525_e11
   Iron (Fe3+) [extracellular space] + H2O [cytosol_11] + MNXM3 [cytosol_11] -> MNXM1 [cytosol_11] + MNXM9 [cytosol_11] + MNXM40333 [cytosol_11] + MNXM726712 [cytosol_11]

2163. MNXR96798_e10
   Iron (Fe3+) [extracellular space] + MNXM8372 [cytosol_10] -> MNXM11903 [cytosol_10]
   Genes: HLX51_07435

2164. MNXR99513_e10
   Iron (Fe3+) [extracellular space] + H2O [cytosol_10] + MNXM1103553 [cytosol_10] -> MNXM1 [cytosol_10] + MNXM9 [cytosol_10] + MNXM1103285 [cytosol_10] + MNXM726712 [cytosol_10]

2165. MNXR99522_e10_r
   MNXM726712 [cytosol_10] -> Iron (Fe3+) [extracellular space]

2166. MNXR99525_e10
   Iron (Fe3+) [extracellular space] + H2O [cytosol_10] + MNXM3 [cytosol_10] -> MNXM1 [cytosol_10] + MNXM40333 [cytosol_10] + MNXM9 [cytosol_10] + MNXM726712 [cytosol_10]
   Genes: HLX51_07050

2167. MNXR99522_e10
   Iron (Fe3+) [extracellular space] -> MNXM726712 [cytosol_10]
   Genes: HLX51_11545

2168. MNXR96798_e6
   Iron (Fe3+) [extracellular space] + MNXM8372 [cytosol_6] -> MNXM11903 [cytosol_6]
   Genes: HLX48_RS08845

2169. MNXR99513_e6
   Iron (Fe3+) [extracellular space] + H2O [cytosol_6] + MNXM1103553 [cytosol_6] -> MNXM1 [cytosol_6] + MNXM9 [cytosol_6] + MNXM1103285 [cytosol_6] + MNXM726712 [cytosol_6]

2170. MNXR99525_e6
   Iron (Fe3+) [extracellular space] + H2O [cytosol_6] + MNXM3 [cytosol_6] -> MNXM1 [cytosol_6] + MNXM40333 [cytosol_6] + MNXM9 [cytosol_6] + MNXM726712 [cytosol_6]
   Genes: HLX48_RS00495

2171. MNXR99513_e12
   Iron (Fe3+) [extracellular space] + H2O [cytosol_12] + MNXM1103553 [cytosol_12] -> MNXM1 [cytosol_12] + MNXM9 [cytosol_12] + MNXM1103285 [cytosol_12] + MNXM726712 [cytosol_12]

2172. MNXR99513_e7
   Iron (Fe3+) [extracellular space] + H2O [cytosol_7] + MNXM1103553 [cytosol_7] -> MNXM1 [cytosol_7] + MNXM9 [cytosol_7] + MNXM1103285 [cytosol_7] + MNXM726712 [cytosol_7]
   Genes: HLX49_RS13280

2173. MNXR99525_e7
   Iron (Fe3+) [extracellular space] + H2O [cytosol_7] + MNXM3 [cytosol_7] -> MNXM1 [cytosol_7] + MNXM9 [cytosol_7] + MNXM40333 [cytosol_7] + MNXM726712 [cytosol_7]
   Genes: HLX49_RS00055

2174. MNXR99513_e2
   Iron (Fe3+) [extracellular space] + H2O [cytosol_2] + MNXM1103553 [cytosol_2] -> MNXM9 [cytosol_2] + MNXM1 [cytosol_2] + MNXM1103285 [cytosol_2] + MNXM726712 [cytosol_2]
   Genes: HLX44_RS04630 or HLX44_RS08085

2175. MNXR99525_e2
   Iron (Fe3+) [extracellular space] + MNXM3 [cytosol_2] + H2O [cytosol_2] -> MNXM40333 [cytosol_2] + MNXM9 [cytosol_2] + MNXM1 [cytosol_2] + MNXM726712 [cytosol_2]
   Genes: HLX44_RS03495

2176. MNXR96798_e13
   Iron (Fe3+) [extracellular space] + MNXM8372 [cytosol_13] -> MNXM11903 [cytosol_13]
   Genes: HLV40_RS12720

2177. MNXR99513_e13
   Iron (Fe3+) [extracellular space] + H2O [cytosol_13] + MNXM1103553 [cytosol_13] -> MNXM1 [cytosol_13] + MNXM9 [cytosol_13] + MNXM1103285 [cytosol_13] + MNXM726712 [cytosol_13]
   Genes: none (spontaneous)

2178. MNXR99522_e13_r
   MNXM726712 [cytosol_13] -> Iron (Fe3+) [extracellular space]
   Genes: HLV40_RS03120

2179. MNXR99525_e13
   Iron (Fe3+) [extracellular space] + H2O [cytosol_13] + MNXM3 [cytosol_13] -> MNXM1 [cytosol_13] + MNXM40333 [cytosol_13] + MNXM9 [cytosol_13] + MNXM726712 [cytosol_13]
   Genes: HLV40_RS14550 or HLV40_RS14555 or (HLV40_RS14550 and HLV40_RS14555)

2180. MNXR99522_e13
   Iron (Fe3+) [extracellular space] -> MNXM726712 [cytosol_13]
   Genes: HLV40_RS13265

2181. MNXR99525_e5
   Iron (Fe3+) [extracellular space] + H2O [cytosol_5] + MNXM3 [cytosol_5] -> MNXM1 [cytosol_5] + MNXM9 [cytosol_5] + MNXM40333 [cytosol_5] + MNXM726712 [cytosol_5]
   Genes: HLX47_RS06475

2182. MNXR96798_e14
   Iron (Fe3+) [extracellular space] + MNXM8372 [cytosol_14] -> MNXM11903 [cytosol_14]
   Genes: HLV39_RS00390

2183. MNXR99513_e14
   Iron (Fe3+) [extracellular space] + H2O [cytosol_14] + MNXM1103553 [cytosol_14] -> MNXM1 [cytosol_14] + MNXM9 [cytosol_14] + MNXM1103285 [cytosol_14] + MNXM726712 [cytosol_14]

2184. MNXR99525_e14
   Iron (Fe3+) [extracellular space] + H2O [cytosol_14] + MNXM3 [cytosol_14] -> MNXM1 [cytosol_14] + MNXM9 [cytosol_14] + MNXM40333 [cytosol_14] + MNXM726712 [cytosol_14]
   Genes: HLV39_RS08820

2185. MNXR99513_e9
   Iron (Fe3+) [extracellular space] + H2O [cytosol_9] + MNXM1103553 [cytosol_9] -> MNXM1 [cytosol_9] + MNXM9 [cytosol_9] + MNXM1103285 [cytosol_9] + MNXM726712 [cytosol_9]
   Genes: HLX52_03395

2186. MNXR99522_e9_r
   MNXM726712 [cytosol_9] -> Iron (Fe3+) [extracellular space]
   Genes: HLX52_02770

2187. MNXR99525_e9
   Iron (Fe3+) [extracellular space] + H2O [cytosol_9] + MNXM3 [cytosol_9] -> MNXM1 [cytosol_9] + MNXM9 [cytosol_9] + MNXM40333 [cytosol_9] + MNXM726712 [cytosol_9]
   Genes: HLX52_12415

2188. MNXR99522_e9
   Iron (Fe3+) [extracellular space] -> MNXM726712 [cytosol_9]
   Genes: HLX52_12415

2189. MNXR99513_e3
   Iron (Fe3+) [extracellular space] + H2O [cytosol_3] + MNXM1103553 [cytosol_3] -> MNXM1 [cytosol_3] + MNXM9 [cytosol_3] + MNXM1103285 [cytosol_3] + MNXM726712 [cytosol_3]

2190. MNXR99525_e3
   Iron (Fe3+) [extracellular space] + H2O [cytosol_3] + MNXM3 [cytosol_3] -> MNXM1 [cytosol_3] + MNXM9 [cytosol_3] + MNXM40333 [cytosol_3] + MNXM726712 [cytosol_3]
   Genes: HLX45_10900

2191. MNXR99513_e1
   Iron (Fe3+) [extracellular space] + H2O [cytosol_1] + MNXM1103553 [cytosol_1] -> MNXM9 [cytosol_1] + MNXM1 [cytosol_1] + MNXM1103285 [cytosol_1] + MNXM726712 [cytosol_1]
   Genes: none (spontaneous)

2192. MNXR99525_e1
   Iron (Fe3+) [extracellular space] + H2O [cytosol_1] + MNXM3 [cytosol_1] -> MNXM40333 [cytosol_1] + MNXM9 [cytosol_1] + MNXM1 [cytosol_1] + MNXM726712 [cytosol_1]
   Genes: HLX43_08040

2193. Enterochelin transport2 via ABC system periplasm (MNXR99542_e4)
   ATP [cytosol_4] + Enterochelin [cytosol_4] + H2O [cytosol_4] -> H+ [cytosol_4] + ADP [cytosol_4] + Phosphate [cytosol_4] + Enterochelin [extracellular space]
   Note: SBOTerm: SBO:0000185

2194. MNXR97939_e2
   Enterochelin [extracellular space] + H2O [cytosol_2] -> MNXM145882 [extracellular space]
   Genes: none (spontaneous)

2195. Sn-glycerol-3-phosphoethanolamine transport via ABC system (periplasm) (MNXR153695_e4)
   ATP [cytosol_4] + H2O [cytosol_4] + Sn-Glycero-3-phosphoethanolamine [extracellular space] -> H+ [cytosol_4] + Sn-Glycero-3-phosphoethanolamine [cytosol_4] + ADP [cytosol_4] + Phosphate [cytosol_4]
   Genes: HLX46_RS08700
   Note: SBOTerm: SBO:0000185

2196. D-glucuronate transport via proton symport, reversible (periplasm) (MNXR188127_e4)
   H+ [extracellular space] + D-Glucuronate [extracellular space] -> H+ [cytosol_4] + D-Glucuronate [cytosol_4]
   Genes: HLX46_RS03475
   Note: SBOTerm: SBO:0000185

2197. D-glucose transport via ABC system (MNXR100236_e4)
   ATP [cytosol_4] + H2O [cytosol_4] + D-Glucose [extracellular space] -> H+ [cytosol_4] + D-Glucose [cytosol_4] + ADP [cytosol_4] + Phosphate [cytosol_4]
   Genes: HLX46_RS05405
   Note: SBOTerm: SBO:0000185